Exchange and demand reactions in an organism or community that the file does not name
Subsystem of bin.2.permissive (franciscozorrilla/metaGEM), a genome-scale metabolic model of an organism or community that the file does not name. It holds 110 reactions.

Boundary reactions, extracellular space, both ways: (S)-Propane-1,2-diol; D-Glucose; H2O; H+; 2-Phosphoglycolate; 3'-AMP; 3-Methylbutanoic acid; 3'-UMP; 4-Aminobenzoate; L-Alanine; Chloride; L-alanine-D-glutamate-meso-2,6-diaminoheptanedioate-D-alanine; L-Arabinose; Alpha-L-Arabinan (3 subunits); Acetaldehyde; Acetate; Phosphate; R Acetoin; Inosine; Ammonium; L-Malate; D-Alanyl-D-alanine; D-Alanine; L-Threonine; L-Arginine; Cys-Gly; Maltose; Maltotriose; Starch n=1200 repeat units (300 repeat units amylose, 900 repeat units amylopectin, corresponds to potatoe starch); N-Acetyl-D-glucosamine(anhydrous)N-Acetylmuramic acid; Fe3+; L-Lysine; Ornithine; L-Phenylalanine; Potassium; L-Proline; Butyrate (n-C4:0); Benzoate; Calcium; Cellulose (n=6 repeating units); Magnesium; Mn2+; Co2+; Zinc; CO2; Coenzyme A; Cu2+; O2; L-Glutamate; Deoxyinosine; D-Galacturonate; Ethanolamine; Fe2+; Enterochelin; Fe-enterobactin; Folate; L-Fucose; Sn-Glycero-3-phosphoethanolamine; D-Galactose; D-Glucuronate; Beta-1,3/1,4-glucan (Barley, n=6, Glc beta1->3,4 Glc); Beta-1,3/1,4-glucan (Barley, n=4, Glc beta1->3,4 Glc); Glycerol 3-phosphate; D-Glyceraldehyde; Glycolate; Glycogen; Guanine; Hydrogen sulfide; L-Histidine; Hypoxanthine; L-Isoleucine; Indole; Myo-Inositol; Lactose; L-Lactate; Laminaribiose; Maltohexaose; Maltopentaose; Maltotetraose; Melibiose; L Methionine S oxide; Nitrite; Undecaprenyl diphosphate galactose-rhamnose-mannose-abequose-acetyl; (R)-Pantothenate; L-Prolinylglycine; Putrescine; Pullulan (n=1200 repeat units, alpha-1,4 and alph-1,6 bounds); Sulfate; Urate; Salmochelin-S4-Fe-III; Salmochelin-S4; D-Sorbitol; Shikimate; Sulfur; D-tartrate; Tetrathionate; Thiosulfate; Xanthine; Xylan (12 backbone units, 3 glcur side chain); Xylan (4 backbone units, 1 glcur side chain); Xylan (8 backbone units, 2 glcur side chain); Xylotriose; D-Xylose; Xylobiose.

Boundary reactions, cytosol, leaves the system: 4-Hydroxy-benzyl alcohol; 5'-deoxyribose; Lipoate (protein bound); (2R,4S)-2-methyl-2,3,3,4-tetrahydroxytetrahydrofuran.

Boundary reactions, extracellular space, leaves the system: Adenine; L-Tyrosine.